Xenobiotics metabolism in Cutibacterium acnes HL050PA3
Subsystem of AGORA2 Cutibacterium acnes HL050PA3, a genome-scale metabolic model of Cutibacterium acnes HL050PA3, version 2.01. It holds 37 reactions and 27 genes.

1. alcophosphamide:NAD+ oxidoreductase
   Aldophosphamide + H+ + NADH <=> Alcophosphamide + NAD+  (cytosol)
   Genes: HMPREF9600_RS06975 or HMPREF9600_RS10605 or WP_002515577.1 or HMPREF9600_RS02585 or WP_002520084.1 or HMPREF9600_RS08150

2. 2-carboxybenzaldehyde dehydrogenase
   H2O + NAD+ + o-Formylbenzoic acid <=> 2 H+ + NADH + Phthalate  (cytosol)
   Genes: WP_002517116.1 or HMPREF9600_RS09210

3. 2-Hydroxy-6-oxo-6-(2-carboxyphenyl)-hexa-2,4-dienoate hydrolase
   2-Hydroxy-6-oxo-6-(2-carboxyphenyl)-hexa-2,4-dienoate + H2O <=> H+ + 2-Oxopent-4-enoate + Phthalate  (cytosol)
   Genes: HMPREF9600_RS08755

4. 2-Hydroxy-6-oxo-(2-aminophenyl)-hexa-2,4-dienoate benzoylhydrolase
   2-Hydroxy-6-oxo-(2-aminophenyl)-hexa-2,4-dienoate + H2O <=> anthranilate + H+ + 2-Oxopent-4-enoate  (cytosol)
   Genes: HMPREF9600_RS08755

5. 2-Hydroxy-6-oxo-octa-2,4-dienoate acylhydrolase
   2-Hydroxy-6-oxo-octa-2,4-dienoate + H2O <=> H+ + 2-Oxopent-4-enoate + Propionate  (cytosol)
   Genes: HMPREF9600_RS08755

6. cis-1,2-dihydronaphthalene-1,2-diol:NAD+ 1,2-oxidoreductase
   cis-1,2-Dihydroxy-1,2-dihydro-8-methylnaphthalene + NAD+ <=> 1,2-Dihydroxy-8-methylnaphthalene + H+ + NADH  (cytosol)
   Genes: WP_002524792.1

7. Acetyl-CoA:chloramphenicol O3-acetyltransferase
   Acetyl-CoA + Chloramphenicol <=> Chloramphenicol 3-acetate + CoA  (cytosol)
   Genes: HMPREF9600_RS01855

8. cis-1,2-dihydronaphthalene-1,2-diol:NAD+ 1,2-oxidoreductase
   cis-1,2-Dihydroxy-1,2-dihydro-7-hydroxymethylnaphthalene + NAD+ <=> 1,2-Dihydroxy-7-hydroxymethylnaphthalene + H+ + NADH  (cytosol)
   Genes: WP_002524792.1

9. cis-1,2-dihydronaphthalene-1,2-diol:NAD+ 1,2-oxidoreductase
   cis-1,2-Dihydronaphthalene-1,2-diol + NAD+ <=> Naphthalene-1,2-Diol + H+ + NADH  (cytosol)
   Genes: WP_002524792.1

10. cis-3-Chloro-2-propene-1-ol:NAD+ oxidoreductase
   cis-3-Chloro-2-propene-1-ol + NAD+ <=> cis-3-Chloroallyl aldehyde + H+ + NADH  (cytosol)
   Genes: HMPREF9600_RS06975 or WP_002515577.1 or HMPREF9600_RS02585 or WP_002520084.1 or HMPREF9600_RS10605 or HMPREF9600_RS08150

11. Cyromazine hydrolase
   Cyclopropylmelamine + H2O + H+ <=> N-Cyclopropylammeline + Ammonium  (cytosol)
   Genes: HMPREF9600_RS07860

12. N-Cyclopropylammeline Hydrolase
   N-Cyclopropylammeline + H2O + H+ <=> N-Cyclopropylammelide + Ammonium  (cytosol)
   Genes: HMPREF9600_RS07860

13. N-Cyclopropylammelide Hydrolase
   N-Cyclopropylammelide + H2O + H+ <=> Cyanuric acid + Cyclopropylamine  (cytosol)
   Genes: HMPREF9600_RS07860

14. Dichloromethane chloride-lyase (chloride-hydrolysing)
   Dichloromethane + H2O <=> 2 Hydrochloric Acid + formaldehyde  (cytosol)
   Genes: HMPREF9600_RS09775

15. formaldehyde:NAD+ oxidoreductase (mycothiol-formylating)
   formaldehyde + Mycothiol + NAD+ <=> H+ + NADH + S-Formylmycothiol  (cytosol)
   Genes: HMPREF9600_RS09210 or WP_002517116.1

16. 5-deoxy-5-fluorocytidine aminohydrolase
   5-Deoxy-5-fluorocytidine + H2O + H+ <=> 5-Deoxy-5-fluorouridine + Ammonium  (cytosol)
   Genes: HMPREF9600_RS00610

17. 2,6-dioxo-6-phenylhexanoate:NADP+ delta2-oxidoreductase
   2,6-Dioxo-6-phenylhexanoate + NADP+ <=> 2,6-Dioxo-6-phenylhexa-3-enoate + H+ + NADPH  (cytosol)
   Genes: HMPREF9600_RS01930

18. 5-fluorouridine monophosphate:diphosphate phospho-alpha-D-ribosyl-transferase
   5-Fluorouracil + H+ + 5-Phospho-alpha-D-ribose 1-diphosphate <=> 5-Fluorouridine monophosphate + Diphosphate  (cytosol)
   Genes: HMPREF9600_RS07750 or WP_002519427.1 or WP_002515373.1

19. ATP:guanidinoethyyl-methyl-phosphate phosphotransferase
   ATP + Guanidinoethyl methyl phosphate <=> ADP + H+ + N-Phosphoguanidinoethyl methyl phosphate  (cytosol)
   Genes: HMPREF9600_RS09100

20. 3-(hydroxyamino)phenol hydroxymutase
   3-Hydroxyaminophenol <=> Aminohydroquinone  (cytosol)
   Genes: WP_002541341.1

21. Trichloroethanol:NAD+ Oxidoreductase, EC 1.1.1.1
   Chloral Hydrate + H+ + NADH => Trichloroethanol + H2O + NAD+  (cytosol)
   Genes: HMPREF9600_RS06975 or HMPREF9600_RS02585 or WP_002515577.1 or WP_002520084.1 or HMPREF9600_RS10605 or HMPREF9600_RS08150

22. 4-Hydroxymethylsalicylaldehyde: NAD+ Oxidoreductase
   2-Hydroxy-4-hydroxymethyl-benzaldehyde + H2O + NAD+ <=> 4-Hydroxymethylsalicylate + 2 H+ + NADH  (cytosol)
   Genes: WP_002517116.1 or HMPREF9600_RS09210

23. 1-Hydroxy-2-naphthaldehyde: NAD+ Oxidoreductase
   1-Hydroxy-2-naphthaldehyde + H2O + NAD+ <=> 1-Hydroxy-2-naphthoate + 2 H+ + NADH  (cytosol)
   Genes: WP_002517116.1 or HMPREF9600_RS09210

24. 4-hydroxy-5-phenyltetrahydro-1,3-oxazin-2-one:NAD+ oxidoreductase
   4-Hydroxy-5-phenyltetrahydro-1,3-oxazin-2-one + NAD+ <=> 5-Phenyl-1,3-oxazinane-2,4-dione + H+ + NADH  (cytosol)
   Genes: HMPREF9600_RS08150 or HMPREF9600_RS06975 or WP_002520084.1 or WP_002515577.1 or HMPREF9600_RS02585 or HMPREF9600_RS10605

25. 4-Isopropenyl-2-oxy-cyclohexanecarboxyl-CoA Hydrolase
   4-Isopropenyl-2-ketocyclohexane-1-carboxyl-CoA + H2O <=> 3-Isopropenylpimelyl-CoA + H+  (cytosol)
   Genes: HMPREF9600_RS08755

26. ATP:5-methyldeoxycytidine-5-phosphate phosphotransferase
   ATP + Deoxy-5-methylcytidylate <=> 5-Methyldeoxycytidine diphosphate + ADP  (cytosol)
   Genes: WP_002519292.1

27. 3-Methylsalicylaldehyde: NAD+ Oxidoreductase
   H2O + 2-Hydroxy-3-methylbenzaldehyde + NAD+ <=> 3-Methylsalicylate + 2 H+ + NADH  (cytosol)
   Genes: HMPREF9600_RS09210 or WP_002517116.1

28. 1-Naphthaldehyde: NAD+ Oxidoreductase
   1-Naphthaldehyde + H2O + NAD+ <=> alpha-Naphthoic acid + 2 H+ + NADH  (cytosol)
   Genes: WP_002517116.1 or HMPREF9600_RS09210

29. 2-Naphthaldehyde: NAD+ Oxidoreductase
   2-Naphthaldehyde + H2O + NAD+ <=> beta-Naphthoic acid + 2 H+ + NADH  (cytosol)
   Genes: WP_002517116.1 or HMPREF9600_RS09210

30. 6-oxocyclohex-1-ene-1-carbonyl-CoA hydrolase (decyclizing)
   6-Ketoxycyclohex-1-ene-1-carboxyl-CoA + 2 H2O <=> 3-Hydroxypimelyl-CoA + H+  (cytosol)
   Genes: HMPREF9600_RS08755

31. 6-Oxo-2-hydroxy-7-(4-chlorophenyl)-3,8,8-trichloroocta-2E,4E,7E-trienoate hydrolase
   6-Oxo-2-hydroxy-7-(4-chlorophenyl)-3,8,8-trichloroocta-2E,4E,7E- trienoate + H2O <=> 2-(4-Chlorophenyl)-3,3-dichloropropenoate + H+ + 2-Hydroxy-3-chloropenta-2,4-dienoate  (cytosol)
   Genes: HMPREF9600_RS08755

32. Pentanamide amidohydrolase
   H2O + Pentanamide <=> Valeric Acid + Ammonium  (cytosol)
   Genes: WP_002513006.1 or WP_002524674.1

33. 2-phenyl-1,3-propanediol monocarbamate:NAD+ oxidoreductase
   2-Phenyl-1,3-propanediol monocarbamate + NAD+ <=> 3-Carbamoyl-2-phenylpropionaldehyde + H+ + NADH  (cytosol)
   Genes: HMPREF9600_RS06975 or HMPREF9600_RS10605 or WP_002515577.1 or HMPREF9600_RS02585 or WP_002520084.1 or HMPREF9600_RS08150

34. Styrene-oxide isomerase
   Styrene oxide <=> phenylacetaldehyde  (cytosol)
   Genes: WP_002515075.1

35. trans-3-Chloro-2-propene-1-ol:NAD+ oxidoreductase
   NAD+ + trans-3-Chloro-2-propene-1-ol <=> H+ + NADH + trans-3-Chloroallyl aldehyde  (cytosol)
   Genes: HMPREF9600_RS06975 or HMPREF9600_RS10605 or WP_002520084.1 or WP_002515577.1 or HMPREF9600_RS02585 or HMPREF9600_RS08150

36. 6-thioinosine 5-monophosphate:NAD+ oxidoreductase
   6-Thioinosine 5-monophosphate + H2O + NAD+ <=> 6-Thioxanthine 5-monophosphate + H+ + NADH  (cytosol)
   Genes: WP_002525125.1

37. ATP:viomycin O-phosphotransferase
   ATP + Viomycin <=> ADP + H+ + O-Phosphoviomycin  (cytosol)
   Genes: WP_002522165.1 or WP_002515033.1